Path2Models BMID000000142729: Streptomycin biosynthesis
Organism: Mycobacterium canettii CIPT 140070008
8 reactions and 10 genes.
The model assigns no subsystems; reactions are grouped by the KEGG pathway of their KEGG reaction, so a group may be only a fragment of its pathway. Arrows are two-way because the pipeline did not curate directions.

reaction | equation | compartment | EC | gene rule | PMID
MNXR2720_i: ATP:D-glucose 6-phosphotransferase | H(+) + beta-D-glucose 6-phosphate(2-) + ADP ⇌ ATP + D-glucopyranose | intracellular | 2.7.1.1, 2.7.1.2 | BN43_20074 | -
MNXR60386_i: 1D-myo-inositol-3-phosphate lyase (isomerizing) | beta-D-glucose 6-phosphate(2-) ⇌ 1D-myo-inositol 3-phosphate(2-) | intracellular | 5.5.1.4 | BN43_10055 | -
MNXR3546_i: 1D-myo-Inositol 3-phosphate phosphohydrolase | H2O + 1D-myo-inositol 3-phosphate(2-) ⇌ myo-inositol + phosphate | intracellular | 3.1.3.25 | BN43_30719 or BN43_40375 | -
MNXR19172_i: dTDP-6-deoxy-L-talose:NADP+ 4-oxidoreductase | H(+) + dTDP-4-dehydro-6-deoxy-L-mannose(2-) + NADPH ⇌ NADP(+) + dTDP-6-deoxy-beta-L-mannose | intracellular | 1.1.1.133, 1.1.1.134 | BN43_60277 | -
MNXR20325_i: dTDP-4-dehydro-6-deoxy-D-glucose 3,5-epimerase | dTDP-4-dehydro-6-deoxy-L-mannose(2-) ⇌ dTDP-4-dehydro-6-deoxy-alpha-D-glucose | intracellular | 5.1.3.13 | BN43_70133 | -
MNXR5009_i: dTDPglucose 4,6-hydro-lyase | H2O + dTDP-4-dehydro-6-deoxy-alpha-D-glucose ⇌ dTDP-alpha-D-glucose | intracellular | 4.2.1.46 | BN43_70132 or BN43_90296 | -
MNXR31449_i: dTTP:alpha-D-glucose-1-phosphate thymidylyltransferase | H(+) + diphosphate(3-) + dTDP-alpha-D-glucose ⇌ H(+) + dTTP(3-) + alpha-D-glucose 1-phosphate(2-) | intracellular | 2.7.7.24, 2.7.7.33 | BN43_10369 | -
MNXR53829_i: alpha-D-Glucose 1-phosphate 1,6-phosphomutase | beta-D-glucose 6-phosphate(2-) ⇌ alpha-D-glucose 1-phosphate(2-) | intracellular | 5.4.2.2, 5.4.2.5 | BN43_60057 | -